Glycolysis / Gluconeogenesis in an organism or community that the file does not name
Subsystem of CS_bin_18_pep (JianfengLiu1/Biohydrogen_GEMs_iMeta), a genome-scale metabolic model of an organism or community that the file does not name. It holds 13 reactions and 18 genes.
The model file names no subsystems; reactions are grouped by the subsystem or pathway that their identifiers have in BiGG, VMH, KEGG or MetaCyc, so a group may be only a fragment of its pathway.

- D-Glycerate 2-phosphate <-> H2O + Phosphoenolpyruvate in the cytosol. Enolase (EC 4.2.1.11), encoded by CS_bin_18_GM001990.
- Beta D glucose 6 phosphate <-> D-Fructose 6-phosphate in the cytosol. Glucose 6 phosphate isomerase (EC 5.3.1.9), encoded by CS_bin_18_GM000170.
- ATP + D-Fructose 6-phosphate -> ADP + D-Fructose 1,6-bisphosphate + H+ in the cytosol. Phosphofructokinase (EC 2.7.1.11), encoded by CS_bin_18_GM001590.
- D-Fructose 1,6-bisphosphate + H2O -> D-Fructose 6-phosphate + Phosphate in the cytosol. Fructose-bisphosphatase (EC 3.1.3.11), encoded by CS_bin_18_GM000295.
- D-Glucose 6-phosphate <-> D-Fructose 6-phosphate in the cytosol. Glucose-6-phosphate isomerase (EC 5.3.1.9), encoded by CS_bin_18_GM000170.
- Alpha-D-glucose 6 phosphate <-> D-Fructose 6-phosphate in the cytosol. Glucose-6-phosphateisomerase,glycosome, encoded by CS_bin_18_GM000170.
- D-Fructose 6-phosphate <-> Dihydroxyacetone + Glyceraldehyde 3-phosphate in the cytosol. Fructose 6-phosphate aldolase (EC 4.1.2), no gene assigned.
- Glyceraldehyde 3-phosphate + H2O + NADP+ -> 3-Phospho-D-glycerate + 2 H+ + NADPH in the cytosol. GD3P2, no gene assigned.
- D-Glycerate 2-phosphate <-> 3-Phospho-D-glycerate in the cytosol. Phosphoglycerate mutase (EC 5.4.2.1, 5.4.2.11, 5.4.2.12), encoded by CS_bin_18_GM000561 or CS_bin_18_GM001201 or CS_bin_18_GM001279 or CS_bin_18_GM001821.
- Dihydrolipolprotein H2S2X + NAD+ -> H+ + Lipoylprotein S2X + NADH in the cytosol. Glycine-cleavage complex (EC 1.8.1.4), encoded by CS_bin_18_GM002079 or (CS_bin_18_GM001896 and CS_bin_18_GM001897).
- ATP + D-Glucose -> ADP + D-Glucose 6-phosphate + H+ in the cytosol. Hexokinase (D-glucose:ATP) (EC 2.7.1.1, 2.7.1.2), encoded by CS_bin_18_GM000126 or CS_bin_18_GM002059.
- L-Lactate + NAD+ <-> H+ + NADH + Pyruvate in the cytosol. L-lactate dehydrogenase (EC 1.1.1.27), encoded by CS_bin_18_GM001233.
- CoA + NAD+ + Pyruvate -> Acetyl-CoA + CO2 + NADH in the cytosol. Pyruvate dehydrogenase (EC 1.2.1.51, 1.2.4.1, 1.8.1.4, 2.3.1.12), encoded by CS_bin_18_GM002079 or (CS_bin_18_GM000434 and CS_bin_18_GM002079) or (CS_bin_18_GM000729 and CS_bin_18_GM000730) or (CS_bin_18_GM001304 and CS_bin_18_GM002079) or (CS_bin_18_GM000729 and CS_bin_18_GM000730 and CS_bin_18_GM002079).